De Novo Triacylglycerol Biosynthesis TG(14:1(9Z)/18:1(11Z)/22:5(4Z,7Z,10Z,13Z,16Z)) (SMP0088498, PW089517)

Organism: Rattus norvegicus
Category: Metabolic

Reactions:
1. NADH + Dihydroxyacetone phosphate + Hydrogen Ion => NAD + Glycerol 3-phosphate; catalysed by Glycerol-3-phosphate dehydrogenase [NAD(+)], cytoplasmic (Gpd1l)
2. Myristoleoyl-CoA + Glycerol 3-phosphate => Coenzyme A + LPA(14:1(9Z)/0:0); catalysed by Glycerol-3-phosphate acyltransferase 2, mitochondrial (Gpat2)
3. Transport: LPA(14:1(9Z)/0:0) [Mitochondrial Outer Membrane] => LPA(14:1(9Z)/0:0) [Endoplasmic Reticulum Membrane]
4. LPA(14:1(9Z)/0:0) + cis-Vaccenoyl-CoA => Coenzyme A + PA(14:1(9Z)/18:1(11Z)); catalysed by 1-acylglycerol-3-phosphate O-acyltransferase 1
5. Water + PA(14:1(9Z)/18:1(11Z)) => DG(14:1(9Z)/18:1(11Z)/0:0) + Phosphate; catalysed by Lipin 2
6. Osbondoyl-CoA + DG(14:1(9Z)/18:1(11Z)/0:0) => Coenzyme A + TG(14:1(9Z)/18:1(11Z)/22:5(4Z,7Z,10Z,13Z,16Z)); catalysed by Diacylglycerol O-acyltransferase (Dgat1)

Linked pathways:
Glycolysis via Dihydroxyacetone phosphate

Proteins:
Glycerol-3-phosphate dehydrogenase [NAD(+)] (Gpd1l, D3ZAP9); Glycerol-3-phosphate acyltransferase 2, mitochondrial (Gpat2, D3ZI76); 1-acylglycerol-3-phosphate O-acyltransferase 1; Lipin 2; Diacylglycerol O-acyltransferase 1 (Dgat1, Q9ERM3)

Metabolites:
Coenzyme A; DG(14:1(9Z)/18:1(11Z)/0:0); Dihydroxyacetone phosphate; Glycerol 3-phosphate; Hydrogen Ion; LPA(14:1(9Z)/0:0); Myristoleoyl-CoA; NAD; NADH; Osbondoyl-CoA; PA(14:1(9Z)/18:1(11Z)); Phosphate; TG(14:1(9Z)/18:1(11Z)/22:5(4Z,7Z,10Z,13Z,16Z)); Water; cis-Vaccenoyl-CoA

Summary:
A triglyceride (TG, triacylglycerol, TAG, or triacylglyceride) is an ester derived from glycerol and three fatty acids. Triglycerides are the main constituents of body fat in humans and other animals, as well as vegetable fat. They are also present in the blood to enable the bidirectional transference of adipose fat and blood glucose from the liver, and are a major component of human skin oils (Wikipedia). De novo biosynthesis of triglycerides is also known as the phosphatidic acid pathway, and it is mainly associated with the liver and adipose tissue. All membrane-localized enzymes are coloured dark green in the image. First, dihydroxyacetone phosphate (or glycerone phosphate) from glycolysis is used by the cytosolic enzyme glycerol-3-phosphate dehydrogenase [NAD(+)] to synthesize sn-glycerol 3-phosphate. Second, the mitochondrial outer membrane enzyme glycerol-3-phosphate acyltransferase esterifies an acyl-group to the sn-1 position of sn-glycerol 3-phosphate to form 1-acyl-sn-glycerol 3-phosphate (lysophosphatidic acid or LPA). The next three steps are localized to the endoplasmic reticulum membrane. The enzyme 1-acyl-sn-glycerol-3-phosphate acyltransferase converts LPA into phosphatidic acid (1,2-diacyl-sn-glycerol 3-phosphate) by esterifying an acyl-group to the sn-2 position of the glycerol backbone. Next, magnesium-dependent phosphatidate phosphatase catalyzes the conversion of phosphatidic acid into diacylglycerol. Last, the enzyme diacylglycerol O-acyltransferase synthesizes triacylglycerol from diacylglycerol and a fatty acyl-CoA.